One subsystem of blankName (saracardoso/Metabolic_Models), a genome-scale metabolic model of Homo sapiens: 4034 reactions and 586 genes (part 11 of 21).

reaction | equation | compartment | EC | gene rule | PMID
MAR08273 | glycolipid [cytosol] => glycolipid [extracellular] | several | - | - | - Closed in the default model.
MAR08283 | galfuc12gal14acglcgalgluside heparan sulfate [cytosol] <=> galfuc12gal14acglcgalgluside heparan sulfate [extracellular] | several | - | - | -
MAR08290 | type III A glycolipid [cytosol] <=> type III A glycolipid [extracellular] | several | - | - | -
MAR08297 | type IIIAb [cytosol] <=> type IIIAb [extracellular] | several | - | - | -
MAR08300 | galfucgalacglcgal14acglcgalgluside heparan sulfate [cytosol] => galfucgalacglcgal14acglcgalgluside heparan sulfate [extracellular] | several | - | - | - Closed in the default model.
MAR08304 | galgalfucfucgalacglcgalacglcgal14acglcgalgluside heparan sulfate [cytosol] <=> galgalfucfucgalacglcgalacglcgal14acglcgalgluside heparan sulfate [extracellular] | several | - | - | -
MAR08311 | fucfucfucgalacglc13galacglcgal14acglcgalgluside heparan sulfate [cytosol] <=> fucfucfucgalacglc13galacglcgal14acglcgalgluside heparan sulfate [extracellular] | several | - | - | -
MAR08313 | fucfuc132galacglcgal14acglcgalgluside heparan sulfate [cytosol] => fucfuc132galacglcgal14acglcgalgluside heparan sulfate [extracellular] | several | - | - | - Closed in the default model.
MAR08315 | fucfucfucgalacglcgal14acglcgalgluside heparan sulfate [cytosol] => fucfucfucgalacglcgal14acglcgalgluside heparan sulfate [extracellular] | several | - | - | - Closed in the default model.
MAR08321 | IV3Neu5Ac,III4Fuc-Lc4Cer [cytosol] => IV3Neu5Ac,III4Fuc-Lc4Cer [extracellular] | several | - | - | - Closed in the default model.
MAR08324 | lacto-N-fucopentaosyl-III-ceramide [cytosol] => lacto-N-fucopentaosyl-III-ceramide [extracellular] | several | - | - | - Closed in the default model.
MAR08329 | 3,8-LD1 [cytosol] => 3,8-LD1 [extracellular] | several | - | - | - Closed in the default model.
MAR08336 | III3Fuc-nLc6Cer [cytosol] => III3Fuc-nLc6Cer [extracellular] | several | - | - | - Closed in the default model.
MAR08339 | VI3NeuAc-nLc6Cer [cytosol] => VI3NeuAc-nLc6Cer [extracellular] | several | - | - | - Closed in the default model.
MAR08340 | L-arabinose [cytosol] <=> L-arabinose [extracellular] | several | - | - | -
MAR08343 | L-arabitol [cytosol] => L-arabitol [extracellular] | several | - | - | -
MAR08374 | chitin-component [cytosol] => chitin-component [extracellular] | several | - | - | - Closed in the default model.
MAR08408 | H2O2 [cytosol] => H2O2 [extracellular] | several | - | - | - Closed in the default model.
MAR08420 | 2,6-dimethylheptanoyl-carnitine [cytosol] <=> 2,6-dimethylheptanoyl-carnitine [extracellular] | several | - | - | -
MAR08520 | 1-alkyl-2-lysoglycerol-3-phosphocholine [cytosol] => 1-alkyl-2-lysoglycerol-3-phosphocholine [extracellular] | several | - | - | - Closed in the default model.
MAR08536 | tyramine-O-sulfate [cytosol] => tyramine-O-sulfate [extracellular] | several | - | - | - Closed in the default model.
MAR08567 | maltodecaose [cytosol] => maltodecaose [extracellular] | several | - | - | - Closed in the default model.
MAR08586 | maltose [cytosol] <=> maltose [extracellular] | several | - | SLC2A3 | -
MAR08593 | androsterone [cytosol] <=> androsterone [extracellular] | several | - | - | -
MAR08595 | limonene [cytosol] <=> limonene [extracellular] | several | - | - | -
MAR08597 | (-)-trans-carveol [cytosol] <=> (-)-trans-carveol [extracellular] | several | - | - | -
MAR08599 | perillyl alcohol [cytosol] => perillyl alcohol [extracellular] | several | - | - | - Closed in the default model.
MAR08600 | (+)-alpha-pinene [cytosol] => (+)-alpha-pinene [extracellular] | several | - | - | - Closed in the default model.
MAR08602 | alpha-pinene-oxide [cytosol] => alpha-pinene-oxide [extracellular] | several | - | - | - Closed in the default model.
MAR08612 | aquacob(III)alamin [extracellular] => aquacob(III)alamin [cytosol] | several | - | - | -
MAR08636 | cytosine [cytosol] <=> cytosine [extracellular] | several | - | SLC29A2 | -
MAR08678 | cortisol [cytosol] <=> cortisol [extracellular] | several | - | - | -
MAR08679 | corticosterone [cytosol] <=> corticosterone [extracellular] | several | - | - | -
MAR08686 | 3-mercaptolactate-cysteine-disulfide [cytosol] => 3-mercaptolactate-cysteine-disulfide [extracellular] | several | - | - | - Closed in the default model.
MAR08696 | beta-carotene [cytosol] <=> beta-carotene [extracellular] | several | - | - | -
MAR08723 | dopamine-3-O-sulfate [cytosol] => dopamine-3-O-sulfate [extracellular] | several | - | - | -
MAR08732 | 3 Na+ [extracellular] + selenate [extracellular] => 3 Na+ [cytosol] + selenate [cytosol] | several | - | SLC13A1 | - Closed in the default model.
MAR08760 | D-tagatose [extracellular] => D-tagatose [cytosol] | several | - | - | - Closed in the default model.
MAR08797 | phenylacetylglutamine [cytosol] <=> phenylacetylglutamine [extracellular] | several | - | - | -
MAR08846 | dehydroascorbic acid [cytosol] => dehydroascorbic acid [extracellular] | several | - | SLC2A3 or SLC2A1 or SLC2A4 | - Closed in the default model.
MAR08849 | 3,5,3-triiodothyronine-4-sulfate [cytosol] => 3,5,3-triiodothyronine-4-sulfate [extracellular] | several | - | - | - Closed in the default model.
MAR08850 | ATP [cytosol] + H2O [cytosol] + testosterone glucuronide [cytosol] => ADP [cytosol] + H+ [cytosol] + Pi [cytosol] + testosterone glucuronide [extracellular] | several | - | ABCC1 | -
MAR08852 | testosterone [cytosol] <=> testosterone [extracellular] | several | - | - | -
MAR08853 | 3 Na+ [extracellular] + thiosulfate [extracellular] => 3 Na+ [cytosol] + thiosulfate [cytosol] | several | - | SLC13A1 | - Closed in the default model.
MAR08854 | thromboxane A2 [cytosol] <=> thromboxane A2 [extracellular] | several | - | - | -
MAR08863 | 12-hydroxydodecanoic acid [cytosol] <=> 12-hydroxydodecanoic acid [extracellular] | several | - | - | -
MAR08864 | 14-hydroxytetradecanoic acid [cytosol] => 14-hydroxytetradecanoic acid [extracellular] | several | - | - | - Closed in the default model.
MAR08865 | 16-hydroxyhexadecanoic acid [cytosol] => 16-hydroxyhexadecanoic acid [extracellular] | several | - | - | - Closed in the default model.
MAR08866 | 19-hydroxytestosterone [cytosol] => 19-hydroxytestosterone [extracellular] | several | - | - | - Closed in the default model.
MAR08869 | aflatoxin B1-exo-8,9-epoxide [cytosol] => aflatoxin B1-exo-8,9-epoxide [extracellular] | several | - | - | - Closed in the default model.
MAR08870 | estradiol-17beta [cytosol] <=> estradiol-17beta [extracellular] | several | - | - | -
MAR08873 | IV3NeuAc,III3Fuc-nLc4Cer [cytosol] => IV3NeuAc,III3Fuc-nLc4Cer [extracellular] | several | - | - | - Closed in the default model.
MAR08878 | globoside [cytosol] <=> globoside [extracellular] | several | - | - | -
MAR08881 | GD1beta [cytosol] => GD1beta [extracellular] | several | - | - | - Closed in the default model.
MAR08883 | GD1c [cytosol] <=> GD1c [extracellular] | several | - | - | -
MAR08889 | betaine [extracellular] + 2 Na+ [extracellular] => betaine [cytosol] + 2 Na+ [cytosol] | several | - | SLC6A12 | - Closed in the default model.
MAR08892 | ATP [cytosol] + H2O [cytosol] + K+ [extracellular] => ADP [cytosol] + H+ [cytosol] + K+ [cytosol] + Pi [cytosol] | several | 3.6.3.10 | (ATP4A and ATP4B) or (ATP12A and ATP4B) | - Closed in the default model.
MAR08893 | glycerate [cytosol] => glycerate [extracellular] | several | - | - | -
MAR08896 | GP1calpha [cytosol] <=> GP1calpha [extracellular] | several | - | - | -
MAR08898 | GP1c [cytosol] => GP1c [extracellular] | several | - | - | - Closed in the default model.
MAR08899 | GQ1balpha [cytosol] <=> GQ1balpha [extracellular] | several | - | - | -
MAR08901 | GQ1b [cytosol] <=> GQ1b [extracellular] | several | - | - | -
MAR08903 | GT1a [cytosol] => GT1a [extracellular] | several | - | - | - Closed in the default model.
MAR08905 | 4-hydroxy-17beta-estradiol [cytosol] <=> 4-hydroxy-17beta-estradiol [extracellular] | several | - | - | -
MAR08907 | 4-hydroxyphenylacetate [cytosol] <=> 4-hydroxyphenylacetate [extracellular] | several | - | - | -
MAR08913 | lactose [Golgi apparatus] => lactose [cytosol] | several | - | - | - Closed in the default model.
MAR08763 | lactose [cytosol] => lactose [lysosome] | several | - | - | - Closed in the default model.
MAR08925 | Na+ [extracellular] + NH3 [cytosol] => Na+ [cytosol] + NH3 [extracellular] | several | - | SLC9A3 or SLC9A1 or SLC9A2 | - Closed in the default model.
MAR08927 | (1R,2S)-naphthalene 1,2-oxide [cytosol] => (1R,2S)-naphthalene 1,2-oxide [extracellular] | several | - | - | - Closed in the default model.
MAR08931 | progesterone [cytosol] <=> progesterone [extracellular] | several | - | - | -
MAR09173 | XTP [cytosol] <=> XTP [extracellular] | several | - | - | -
MAR09175 | itaconate [cytosol] => itaconate [extracellular] | several | - | - | - Closed in the default model.
MAR09176 | estriol [cytosol] <=> estriol [extracellular] | several | - | - | -
MAR09182 | D-arginine [cytosol] <=> D-arginine [extracellular] | several | - | - | -
MAR09183 | ADP-glucose [cytosol] => ADP-glucose [extracellular] | several | - | - | - Closed in the default model.
MAR09184 | ADP-mannose [cytosol] => ADP-mannose [extracellular] | several | - | - | - Closed in the default model.
MAR09185 | D-ribulose [cytosol] => D-ribulose [extracellular] | several | - | - | - Closed in the default model.
MAR09187 | glucose-1,6-bisphosphate [cytosol] <=> glucose-1,6-bisphosphate [extracellular] | several | - | - | -
MAR09188 | hyodeoxycholate [cytosol] => hyodeoxycholate [extracellular] | several | - | - | - Closed in the default model.
MAR09189 | glycodeoxycholate [cytosol] => glycodeoxycholate [extracellular] | several | - | - | - Closed in the default model.
MAR09192 | adrenaline [cytosol] => adrenaline [extracellular] | several | - | SLC22A2 or SLC29A4 or SLC22A1 | - Closed in the default model.
MAR09193 | agmatine [cytosol] => agmatine [extracellular] | several | - | SLC22A2 | - Closed in the default model.
MAR09608 | lipoic acid [extracellular] + 2 Na+ [extracellular] => lipoic acid [cytosol] + 2 Na+ [cytosol] | several | - | SLC5A6 | -
MAR09610 | Na+ [extracellular] + succinate [extracellular] => Na+ [cytosol] + succinate [cytosol] | several | - | SLC13A2 | -
MAR09636 | L-iduronic acid [cytosol] => L-iduronic acid [extracellular] | several | - | - | -
MAR09638 | 4-aminobutanal [cytosol] => 4-aminobutanal [extracellular] | several | - | - | - Closed in the default model.
MAR09639 | alloxan [cytosol] => alloxan [extracellular] | several | - | - | - Closed in the default model.
MAR09641 | sphingosine [cytosol] <=> sphingosine [extracellular] | several | - | - | -
MAR09642 | ADP-ribose-2-phosphate [cytosol] => ADP-ribose-2-phosphate [extracellular] | several | - | - | - Closed in the default model.
MAR09643 | G00040 [cytosol] <=> G00040 [extracellular] | several | - | - | -
MAR09644 | G00079 [cytosol] => G00079 [extracellular] | several | - | - | - Closed in the default model.
MAR09645 | G00082 [cytosol] => G00082 [extracellular] | several | - | - | - Closed in the default model.
MAR09647 | V3(NeuAc)2-Gb5Cer [cytosol] <=> V3(NeuAc)2-Gb5Cer [extracellular] | several | - | - | -
MAR09651 | G00086 [cytosol] => G00086 [extracellular] | several | - | - | - Closed in the default model.
MAR09652 | homovanillate [cytosol] => homovanillate [extracellular] | several | - | - | - Closed in the default model.
MAR09656 | 4-hydroxyretinoic acid [cytosol] => 4-hydroxyretinoic acid [extracellular] | several | - | - | - Closed in the default model.
MAR09657 | 3-deoxy-D-glycero-D-galacto-2-nonulosonic acid [cytosol] <=> 3-deoxy-D-glycero-D-galacto-2-nonulosonic acid [extracellular] | several | - | - | -
MAR09659 | eumelanin [cytosol] => eumelanin [extracellular] | several | - | - | - Closed in the default model.
MAR09720 | dolichol [cytosol] => dolichol [extracellular] | several | - | - | -
MAR09728 | glycogen [cytosol] <=> glycogen [extracellular] | several | - | - | -
MAR04312 | D-glucitol [cytosol] <=> D-glucitol [extracellular] | several | - | ARCN1 or COPE or COPA or COPB1 or COPG2 or COPG1 or COPB2 | -
MAR08430 | creatine-phosphate [mitochondria] => creatine-phosphate [cytosol] | several | - | - | - Closed in the default model.
Transport of Creatine Phosphate, Extracellular (Assumed Diffusion) | creatine-phosphate [cytosol] <=> creatine-phosphate [extracellular] | several | - | - | -
MAR08070 | (S)-3-sulfolactate [mitochondria] => (S)-3-sulfolactate [cytosol] | several | - | - | -
MAR08071 | (S)-3-sulfolactate [cytosol] => (S)-3-sulfolactate [extracellular] | several | - | - | - Closed in the default model.
MAR09015 | SAM [cytosol] => SAM [mitochondria] | several | - | SLC25A26 | 14674884
MAR09019 | CDP [cytosol] => CDP [mitochondria] | several | - | - | - Closed in the default model.
MAR00166 | pentanoyl-CoA [cytosol] <=> pentanoyl-CoA [mitochondria] | several | - | - | -
MAR00172 | heptanoyl-CoA [cytosol] => heptanoyl-CoA [mitochondria] | several | - | - | - Closed in the default model.
MAR00175 | octanoyl-CoA [cytosol] <=> octanoyl-CoA [mitochondria] | several | - | - | -
MAR00178 | nonanoyl-CoA [cytosol] => nonanoyl-CoA [mitochondria] | several | - | - | - Closed in the default model.
MAR00182 | decanoyl-CoA [cytosol] <=> decanoyl-CoA [mitochondria] | several | - | - | -
MAR00185 | undecanoyl-CoA [cytosol] => undecanoyl-CoA [mitochondria] | several | - | - | - Closed in the default model.
MAR00578 | acyl-CoA pool [cytosol] => acyl-CoA pool [mitochondria] | several | - | - | 1550861
MAR00587 | CL pool [cytosol] <=> CL pool [mitochondria] | several | - | - | -
MAR00962 | 5(S)-HPETE [cytosol] <=> 5(S)-HPETE [mitochondria] | several | - | - | -
MAR01145 | 5-oxo-6-trans-LTB4 [cytosol] <=> 5-oxo-6-trans-LTB4 [mitochondria] | several | - | - | -
MAR01173 | 3-oxo-10(R)-hydroxy-octadeca-(6E,8E,12Z)-trienoate [cytosol] <=> 3-oxo-10(R)-hydroxy-octadeca-(6E,8E,12Z)-trienoate [mitochondria] | several | - | - | -
MAR01187 | 5-oxo-(6E)-12-epi-LTB4 [cytosol] <=> 5-oxo-(6E)-12-epi-LTB4 [mitochondria] | several | - | - | -
MAR01215 | 3-oxo-10(S)-hydroxy-octadeca-(6E,8E,12Z)-trienoate [cytosol] <=> 3-oxo-10(S)-hydroxy-octadeca-(6E,8E,12Z)-trienoate [mitochondria] | several | - | - | -
MAR01243 | 20-COOH-10,11-dihydro-LTB4 [cytosol] <=> 20-COOH-10,11-dihydro-LTB4 [mitochondria] | several | - | - | -
MAR01267 | 10,11-dihydro-LTB4-CoA [cytosol] => 10,11-dihydro-LTB4-CoA [mitochondria] | several | - | - | - Closed in the default model.
MAR01284 | 10,11-dihydro-12-epi-LTB4 [cytosol] <=> 10,11-dihydro-12-epi-LTB4 [mitochondria] | several | - | - | -
MAR01572 | HMG-CoA [cytosol] <=> HMG-CoA [mitochondria] | several | - | - | -
MAR01602 | 5beta-cholestan-3alpha,7alpha,12alpha-triol [cytosol] <=> 5beta-cholestan-3alpha,7alpha,12alpha-triol [mitochondria] | several | - | - | 12543708
MAR01925 | cholesterol-STAR [cytosol] => cholesterol-STAR [mitochondria] | several | - | - | - Closed in the default model.
MAR01930 | isocaproic-aldehyde [mitochondria] => isocaproic-aldehyde [cytosol] | several | - | - | -
MAR08100 | isocaproic-aldehyde [cytosol] <=> isocaproic-aldehyde [extracellular] | several | - | - | -
MAR01936 | pregnenolone [cytosol] <=> pregnenolone [mitochondria] | several | - | - | -
MAR01994 | 11-deoxycortisol [cytosol] => 11-deoxycortisol [mitochondria] | several | - | - | 15583024 Closed in the default model.
MAR01997 | cortisol [cytosol] <=> cortisol [mitochondria] | several | - | - | -
MAR02008 | 11-deoxycorticosterone [cytosol] => 11-deoxycorticosterone [mitochondria] | several | - | - | 15583024
MAR02012 | aldosterone [mitochondria] => aldosterone [cytosol] | several | - | - | -
MAR02013 | aldosterone [cytosol] <=> aldosterone [extracellular] | several | - | - | -
MAR02065 | estrone-2,3-quinone [cytosol] <=> estrone-2,3-quinone [mitochondria] | several | - | - | -
MAR02080 | estrone-3,4-quinone [cytosol] <=> estrone-3,4-quinone [mitochondria] | several | - | - | -
MAR02094 | 17beta-estradiol-3,4-quinone [cytosol] + H+ [inner mitochondria] => 17beta-estradiol-3,4-quinone [mitochondria] + H+ [mitochondria] | several | - | - | -
MAR02105 | 17beta-estradiol-2,3-quinone [cytosol] <=> 17beta-estradiol-2,3-quinone [mitochondria] | several | - | - | -
MAR03762 | 2-methyl-3-oxopropanoate [cytosol] <=> 2-methyl-3-oxopropanoate [mitochondria] | several | - | - | -
MAR03789 | methylmalonate [cytosol] => methylmalonate [mitochondria] | several | - | - | - Closed in the default model.
MAR03818 | L-glutamate 5-semialdehyde [cytosol] => L-glutamate 5-semialdehyde [mitochondria] | several | - | - | - Closed in the default model.
MAR03946 | H2O2 [cytosol] => H2O2 [mitochondria] | several | - | - | - Closed in the default model.
MAR03954 | aminoacetone [mitochondria] => aminoacetone [cytosol] | several | - | - | -
Assumed Passive Diffusion into Extracellular Space | aminoacetone [extracellular] <=> aminoacetone [cytosol] | several | - | - | -
MAR04205 | thiamin-PP [cytosol] + H+ [inner mitochondria] => H+ [mitochondria] + thiamin-PP [mitochondria] | several | - | - | - Closed in the default model.
MAR04266 | nicotinamide D-ribonucleotide [cytosol] => nicotinamide D-ribonucleotide [mitochondria] | several | - | - | - Closed in the default model.
MAR04684 | phenylacetaldehyde [cytosol] + H+ [inner mitochondria] => H+ [mitochondria] + phenylacetaldehyde [mitochondria] | several | - | - | - Closed in the default model.
MAR04720 | pantetheine [cytosol] <=> pantetheine [mitochondria] | several | - | - | -
MAR04729 | N-pantothenoylcysteine [cytosol] <=> N-pantothenoylcysteine [mitochondria] | several | - | - | -
MAR04754 | protoporphyrinogen IX [cytosol] => protoporphyrinogen IX [mitochondria] | several | - | ABCB6 | - Closed in the default model.
MAR04756 | protoporphyrin [cytosol] <=> protoporphyrin [mitochondria] | several | - | ABCB6 | -
MAR04760 | heme [cytosol] => heme [mitochondria] | several | - | ABCB6 | 17785948 Closed in the default model.
MAR04843 | GDP [cytosol] + GTP [mitochondria] => GDP [mitochondria] + GTP [cytosol] | several | - | ALDH3A1 or ALDH3B2 or ALDH1A3 | 11078702 Closed in the default model.
MAR04850 | dUMP [mitochondria] => dUMP [cytosol] | several | - | - | 12657464, 14519855, 16194150
MAR07859 | dUMP [cytosol] <=> dUMP [nucleus] | several | - | - | -
MAR04870 | malonate [cytosol] + Pi [mitochondria] => malonate [mitochondria] + Pi [cytosol] | several | - | SLC25A10 | 14598172, 10585886, 4424886, 4441366, 5099217, 8329439 Closed in the default model.
MAR04871 | malonate [cytosol] + sulfate [mitochondria] => malonate [mitochondria] + sulfate [cytosol] | several | - | SLC25A10 | 14598172, 10585886, 4424886, 4441366, 5099217, 8329439 Closed in the default model.
MAR04872 | malonate [cytosol] + sulfite [mitochondria] => malonate [mitochondria] + sulfite [cytosol] | several | - | SLC25A10 | 14598172, 10585886, 4424886, 4441366, 5099217, 8329439 Closed in the default model.
MAR04874 | NH3 [cytosol] => NH3 [mitochondria] | several | - | - | 3888072 Closed in the default model.
MAR04888 | H2O [cytosol] => H2O [mitochondria] | several | - | AQP8 | 3888072, 4684694 Closed in the default model.
MAR04898 | O2 [cytosol] <=> O2 [mitochondria] | several | - | - | -
MAR04905 | ATP [cytosol] + Pi [mitochondria] => ATP [mitochondria] + Pi [cytosol] | several | - | - | 8132483
MAR04914 | CoA [cytosol] <=> CoA [mitochondria] | several | - | SLC25A16 or SLC25A42 | 14598172, 19429682
MAR04922 | CO2 [cytosol] => CO2 [mitochondria] | several | - | - | 3888072, 911815 Closed in the default model.
MAR04951 | urea [cytosol] <=> urea [mitochondria] | several | - | AQP9 | 10505683, 10747366, 11546670, 12571750, 12856182, 8514890, 9124577
MAR04979 | thymine [cytosol] => thymine [mitochondria] | several | - | - | 12838422, 168203, 3728675, 8438778, 12006583, 14747464, 16595656, 17187757, 17279066, 6778226, 7479738, 7419607, 1260500
MAR04998 | dGMP [mitochondria] => dGMP [cytosol] | several | - | - | -
MAR05014 | dihydrothymine [mitochondria] => dihydrothymine [cytosol] | several | - | - | 1260500
Transport of 5, 6-Dihydrothymine, Sodium Symport | dihydrothymine [cytosol] + Na+ [cytosol] => Na+ [extracellular] + dihydrothymine [extracellular] | several | 3.1.1.4 | - | - Closed in the default model.
Transport of 5, 6-Dihydrothymine, Diffusion | dihydrothymine [cytosol] <=> dihydrothymine [extracellular] | several | 3.1.1.4 | - | -
MAR05022 | NH4+ [cytosol] => NH4+ [mitochondria] | several | - | RHAG or RHBG or RHCG | - Closed in the default model.
MAR05036 | guanosine [mitochondria] => guanosine [cytosol] | several | - | SLC29A1 | 12838422, 12006583, 14747464, 16595656, 17187757, 17279066, 7479738
MAR05037 | guanosine [cytosol] <=> guanosine [extracellular] | several | - | SLC29A1 or SLC29A2 | 12838422, 12006583, 14747464, 16595656, 17187757, 17279066, 7479738
MAR05129 | guanosine [extracellular] + Na+ [extracellular] => guanosine [cytosol] + Na+ [cytosol] | several | - | SLC28A2 or SLC28A3 | 12856181, 10772724 Closed in the default model.
MAR07729 | guanosine [cytosol] => guanosine [lysosome] | several | - | SLC29A3 | - Closed in the default model.
MAR06360 | guanosine [extracellular] + 2 Na+ [extracellular] => guanosine [cytosol] + 2 Na+ [cytosol] | several | - | SLC28A3 | 12856181 Closed in the default model.
Guanosine Transport in via Proton Symport Reversible | guanosine [extracellular] + H+ [extracellular] => guanosine [cytosol] + H+ [cytosol] | several | - | SLC28A3 | - Closed in the default model.
MAR05043 | Pi [cytosol] + H+ [inner mitochondria] => H+ [mitochondria] + Pi [mitochondria] | several | - | SLC25A3 | 14598172, 18406340, 2670944, 8132483
MAR05222 | mitoApo-[ACP] [cytosol] => mitoApo-[ACP] [mitochondria] | several | - | - | - Closed in the default model.
MAR05225 | STAR [mitochondria] => STAR [cytosol] | several | - | - | - Closed in the default model.
MAR05224 | STAR [cytosol] => STAR [lysosome] | several | - | - | - Closed in the default model.
MAR05304 | dTMP [cytosol] => dTMP [mitochondria] | several | - | - | 17124168 Closed in the default model.
MAR05361 | propanoyl-CoA [cytosol] => propanoyl-CoA [mitochondria] | several | - | - | - Closed in the default model.
MAR06328 | ADP [cytosol] + ATP [mitochondria] <=> ADP [mitochondria] + ATP [cytosol] | several | - | SLC25A5 or SLC25A4 or SLC25A6 | 1459, 18406340, 8132483, 14598172
MAR06338 | ATP [mitochondria] + dATP [cytosol] => ATP [cytosol] + dATP [mitochondria] | several | - | SLC25A19 | 14598172
MAR06339 | ATP [mitochondria] + dGTP [cytosol] => ATP [cytosol] + dGTP [mitochondria] | several | - | SLC25A19 | 14598172
MAR06340 | ATP [mitochondria] + dUTP [cytosol] => ATP [cytosol] + dUTP [mitochondria] | several | - | SLC25A19 | 14598172
MAR06341 | ADP [mitochondria] + dATP [cytosol] => ADP [cytosol] + dATP [mitochondria] | several | - | SLC25A19 | 14598172
MAR06342 | ADP [mitochondria] + dGTP [cytosol] => ADP [cytosol] + dGTP [mitochondria] | several | - | SLC25A19 | 14598172
MAR06343 | ADP [mitochondria] + dUTP [cytosol] => ADP [cytosol] + dUTP [mitochondria] | several | - | SLC25A19 | 14598172
MAR06438 | 3-carboxy-alpha-chromanol [cytosol] <=> 3-carboxy-alpha-chromanol [mitochondria] | several | - | - | -
MAR06454 | gamma-carboxyethyl-hydroxychroman [mitochondria] => gamma-carboxyethyl-hydroxychroman [cytosol] | several | - | - | -
MAR06469 | 13-carboxy-gamma-tocopherol [cytosol] => 13-carboxy-gamma-tocopherol [mitochondria] | several | - | - | -
MAR06513 | FAD [mitochondria] + FADH2 [cytosol] => FAD [cytosol] + FADH2 [mitochondria] | several | - | - | - Closed in the default model.
MAR06517 | hydrogen-cyanide [cytosol] => hydrogen-cyanide [mitochondria] | several | - | - | - Closed in the default model.
MAR06890 | 4-hydroxybenzoate [cytosol] <=> 4-hydroxybenzoate [mitochondria] | several | - | - | -
MAR06902 | all-trans-decaprenyl-diphosphate [cytosol] <=> all-trans-decaprenyl-diphosphate [mitochondria] | several | - | - | -
MAR07638 | H+ [cytosol] => H+ [mitochondria] | several | - | SLC25A14 or UCP1 or SLC25A27 or UCP3 or UCP2 | -
MAR07708 | glyoxalate [cytosol] <=> glyoxalate [mitochondria] | several | - | - | -
MAR07757 | succinyl-CoA [cytosol] + H+ [inner mitochondria] => H+ [mitochondria] + succinyl-CoA [mitochondria] | several | - | DBI | -
MAR07769 | SAH [cytosol] + SAM [mitochondria] <=> SAH [mitochondria] + SAM [cytosol] | several | - | SLC25A26 | 14674884
MAR07833 | ATP [mitochondria] + dTTP [cytosol] => ATP [cytosol] + dTTP [mitochondria] | several | - | SLC25A19 | -
MAR07834 | ADP [mitochondria] + dTTP [cytosol] => ADP [cytosol] + dTTP [mitochondria] | several | - | SLC25A19 | -
MAR07845 | ADP [mitochondria] + dCTP [cytosol] => ADP [cytosol] + dCTP [mitochondria] | several | - | SLC25A19 | -
MAR07846 | ATP [mitochondria] + dCTP [cytosol] => ATP [cytosol] + dCTP [mitochondria] | several | - | SLC25A19 | -
MAR07914 | 10-formyl-THF-glu(5) [mitochondria] => 10-formyl-THF-glu(5) [cytosol] | several | - | - | - Closed in the default model.
MAR07915 | 10-formyl-THF-glu(5) [cytosol] => 10-formyl-THF-glu(5) [lysosome] | several | - | - | - Closed in the default model.
MAR07917 | 10-formyl-THF-glu(6) [mitochondria] => 10-formyl-THF-glu(6) [cytosol] | several | - | - | - Closed in the default model.
MAR07918 | 10-formyl-THF-glu(6) [cytosol] => 10-formyl-THF-glu(6) [lysosome] | several | - | - | - Closed in the default model.
MAR07923 | 10-formyl-THF-glu(7) [mitochondria] => 10-formyl-THF-glu(7) [cytosol] | several | - | - | -
MAR07924 | 10-formyl-THF-glu(7) [cytosol] => 10-formyl-THF-glu(7) [lysosome] | several | - | - | -
MAR07995 | vitamin D2 [cytosol] <=> vitamin D2 [mitochondria] | several | - | - | -
MAR07998 | 25-hydroxyvitamin D2 [cytosol] <=> 25-hydroxyvitamin D2 [mitochondria] | several | - | - | -
MAR08000 | (24R)-24,25-dihydroxycalciol [mitochondria] => (24R)-24,25-dihydroxycalciol [cytosol] | several | - | - | - Closed in the default model.
MAR08007 | (24R)-24,25-dihydroxycalciol [cytosol] => (24R)-24,25-dihydroxycalciol [extracellular] | several | - | - | - Closed in the default model.
MAR08001 | 24R,25-dihyoxyvitamin D2 [mitochondria] => 24R,25-dihyoxyvitamin D2 [cytosol] | several | - | - | -
MAR08002 | 24R,25-dihyoxyvitamin D2 [cytosol] => 24R,25-dihyoxyvitamin D2 [extracellular] | several | - | - | -
MAR08009 | calcidiol [cytosol] <=> calcidiol [mitochondria] | several | - | - | -
MAR08089 | L-3-amino-isobutanoate [mitochondria] => L-3-amino-isobutanoate [cytosol] | several | - | ABAT | -
MAR08090 | L-3-amino-isobutanoate [cytosol] => L-3-amino-isobutanoate [extracellular] | several | - | - | - Closed in the default model.
3-Amino-Isobutyrate Transport, Sodium Symport | L-3-amino-isobutanoate [extracellular] + 2 Na+ [extracellular] <=> L-3-amino-isobutanoate [cytosol] + 2 Na+ [cytosol] | several | - | - | 21501141, 15058382, 18195088
3-Amino-Isobutyrate Transport, Proton Symport | H+ [extracellular] + L-3-amino-isobutanoate [extracellular] => H+ [cytosol] + L-3-amino-isobutanoate [cytosol] | several | - | - | 21501141, 15058382, 18195088 Closed in the default model.
MAR08120 | pentaglutamyl-folate(THF) [mitochondria] => pentaglutamyl-folate(THF) [cytosol] | several | - | - | - Closed in the default model.
MAR08119 | pentaglutamyl-folate(THF) [cytosol] => pentaglutamyl-folate(THF) [lysosome] | several | - | - | - Closed in the default model.
MAR08122 | hexaglutamyl-folate(DHF) [mitochondria] => hexaglutamyl-folate(DHF) [cytosol] | several | - | - | - Closed in the default model.
MAR08121 | hexaglutamyl-folate(DHF) [cytosol] => hexaglutamyl-folate(DHF) [lysosome] | several | - | - | - Closed in the default model.
MAR08124 | hexaglutamyl-folate(THF) [mitochondria] => hexaglutamyl-folate(THF) [cytosol] | several | - | - | - Closed in the default model.
MAR08123 | hexaglutamyl-folate(THF) [cytosol] => hexaglutamyl-folate(THF) [lysosome] | several | - | - | - Closed in the default model.
MAR08126 | heptaglutamyl-folate(DHF) [mitochondria] => heptaglutamyl-folate(DHF) [cytosol] | several | - | - | -
MAR08125 | heptaglutamyl-folate(DHF) [cytosol] => heptaglutamyl-folate(DHF) [lysosome] | several | - | - | -
MAR08128 | heptaglutamyl-folate(THF) [mitochondria] => heptaglutamyl-folate(THF) [cytosol] | several | - | - | -
MAR08127 | heptaglutamyl-folate(THF) [cytosol] => heptaglutamyl-folate(THF) [lysosome] | several | - | - | -
MAR08356 | acetaldehyde [cytosol] => acetaldehyde [mitochondria] | several | - | - | - Closed in the default model.
MAR08411 | O2- [cytosol] => O2- [mitochondria] | several | - | - | - Closed in the default model.
MAR08505 | lactaldehyde [cytosol] => lactaldehyde [mitochondria] | several | - | - | - Closed in the default model.
MAR08510 | (R)-S-lactoylglutathione [cytosol] <=> (R)-S-lactoylglutathione [mitochondria] | several | - | - | -
MAR08562 | indole-3-acetaldehyde [cytosol] => indole-3-acetaldehyde [mitochondria] | several | - | - | - Closed in the default model.
MAR08614 | cob(II)alamin [cytosol] => cob(II)alamin [mitochondria] | several | - | MMAA | -
MAR08627 | N-acetyl-L-aspartate [mitochondria] => N-acetyl-L-aspartate [cytosol] | several | - | - | - Closed in the default model.
Transport of N-Acetyl-L-Aspartate | 3 Na+ [cytosol] + N-acetyl-L-aspartate [cytosol] => 3 Na+ [extracellular] + N-acetyl-L-aspartate [extracellular] | several | - | - | 15836629 Closed in the default model.
MAR08680 | corticosterone [cytosol] => corticosterone [mitochondria] | several | - | - | - Closed in the default model.
MAR08776 | hydroxypyruvate [cytosol] => hydroxypyruvate [mitochondria] | several | - | - | - Closed in the default model.
MAR08848 | thiocyanate [mitochondria] => thiocyanate [cytosol] | several | - | - | - Closed in the default model.
MAR06514 | thiocyanate [cytosol] <=> thiocyanate [extracellular] | several | - | - | -
MAR09174 | itaconate [cytosol] => itaconate [mitochondria] | several | - | - | - Closed in the default model.
MAR09194 | agmatine [cytosol] => agmatine [mitochondria] | several | - | - | - Closed in the default model.
MAR09675 | glycolate [mitochondria] <=> glycolate [cytosol] | several | - | - | -
MAR07705 | glycolate [cytosol] => glycolate [peroxisome] | several | - | - | - Closed in the default model.
Diffusion of Glycolate | glycolate [cytosol] <=> glycolate [extracellular] | several | - | - | -
MAR09676 | indoleacetate [mitochondria] => indoleacetate [cytosol] | several | - | - | - Closed in the default model.
Transport of Indole-3-Acetate | indoleacetate [cytosol] <=> indoleacetate [extracellular] | several | - | - | -
MAR09677 | L-1-pyrroline-3-hydroxy-5-carboxylate [mitochondria] => L-1-pyrroline-3-hydroxy-5-carboxylate [cytosol] | several | - | - | - Closed in the default model.
MAR01135 | 20-COOH-LTB4 [cytosol] <=> 20-COOH-LTB4 [peroxisome] | several | - | - | -
MAR01144 | 5-oxo-6-trans-LTB4 [cytosol] <=> 5-oxo-6-trans-LTB4 [peroxisome] | several | - | - | -
MAR01172 | 3-oxo-10(R)-hydroxy-octadeca-(6E,8E,12Z)-trienoate [cytosol] <=> 3-oxo-10(R)-hydroxy-octadeca-(6E,8E,12Z)-trienoate [peroxisome] | several | - | - | -
MAR01188 | 5-oxo-(6E)-12-epi-LTB4 [cytosol] <=> 5-oxo-(6E)-12-epi-LTB4 [peroxisome] | several | - | - | -
MAR01214 | 3-oxo-10(S)-hydroxy-octadeca-(6E,8E,12Z)-trienoate [cytosol] <=> 3-oxo-10(S)-hydroxy-octadeca-(6E,8E,12Z)-trienoate [peroxisome] | several | - | - | -
MAR01242 | 20-COOH-10,11-dihydro-LTB4 [cytosol] => 20-COOH-10,11-dihydro-LTB4 [peroxisome] | several | - | - | - Closed in the default model.
MAR01268 | 10,11-dihydro-LTB4-CoA [cytosol] => 10,11-dihydro-LTB4-CoA [peroxisome] | several | - | - | - Closed in the default model.
MAR01283 | 10,11-dihydro-12-epi-LTB4 [cytosol] <=> 10,11-dihydro-12-epi-LTB4 [peroxisome] | several | - | - | -
MAR01443 | (R)-mevalonate [cytosol] <=> (R)-mevalonate [peroxisome] | several | - | SLC16A1 | 17180682
MAR02067 | estrone-2,3-quinone [cytosol] <=> estrone-2,3-quinone [peroxisome] | several | - | - | -
MAR02082 | estrone-3,4-quinone [cytosol] <=> estrone-3,4-quinone [peroxisome] | several | - | - | -
MAR02093 | 17beta-estradiol-3,4-quinone [cytosol] <=> 17beta-estradiol-3,4-quinone [peroxisome] | several | - | - | -
MAR02104 | 17beta-estradiol-2,3-quinone [cytosol] <=> 17beta-estradiol-2,3-quinone [peroxisome] | several | - | - | -
MAR02407 | (6Z,9Z,12Z,15Z,18Z)-tetracosapentaenoyl-CoA [cytosol] <=> (6Z,9Z,12Z,15Z,18Z)-tetracosapentaenoyl-CoA [peroxisome] | several | - | ABCD1 | -
MAR02509 | (6Z,9Z,12Z,15Z,18Z,21Z)-tetracosahexaenoyl-CoA [cytosol] <=> (6Z,9Z,12Z,15Z,18Z,21Z)-tetracosahexaenoyl-CoA [peroxisome] | several | - | ABCD1 | -
MAR02547 | 5-oxo-EPE [cytosol] <=> 5-oxo-EPE [peroxisome] | several | - | - | -
MAR03008 | ATP [cytosol] + H2O [cytosol] + propanoyl-CoA [cytosol] => ADP [cytosol] + H+ [cytosol] + Pi [cytosol] + propanoyl-CoA [peroxisome] | several | - | IDH3G or PDZD4 or ABCD1 or SLC6A8 or PNCK or DUSP9 or SSR4 or SRPK3 or BCAP31 or PLXNB3 or L1CAM | 18619829 Closed in the default model.
MAR03017 | (13Z)-eicosenoyl-CoA [cytosol] + ATP [cytosol] + H2O [cytosol] => (13Z)-eicosenoyl-CoA [peroxisome] + ADP [cytosol] + H+ [cytosol] + Pi [cytosol] | several | - | IDH3G or PDZD4 or ABCD1 or SLC6A8 or PNCK or DUSP9 or SSR4 or SRPK3 or BCAP31 or PLXNB3 or L1CAM | 18619829
MAR03018 | tricosanoyl-CoA [cytosol] => tricosanoyl-CoA [peroxisome] | several | - | ABCD1 | - Closed in the default model.
MAR03020 | (15Z)-tetracosenoyl-CoA [cytosol] => (15Z)-tetracosenoyl-CoA [peroxisome] | several | - | ABCD1 | - Closed in the default model.
MAR03021 | 12,15,18,21-tetracosatetraenoyl-CoA [cytosol] => 12,15,18,21-tetracosatetraenoyl-CoA [peroxisome] | several | - | ABCD1 | - Closed in the default model.
MAR03022 | hexacosanoyl-CoA [cytosol] <=> hexacosanoyl-CoA [peroxisome] | several | - | ABCD1 | 18757502
MAR03023 | hexacosenoyl-CoA [cytosol] => hexacosenoyl-CoA [peroxisome] | several | - | ABCD1 | -
MAR03024 | (9Z,12Z,15Z,18Z,21Z)-tetracosapentaenoyl-CoA [cytosol] => (9Z,12Z,15Z,18Z,21Z)-tetracosapentaenoyl-CoA [peroxisome] | several | - | ABCD1 | - Closed in the default model.
MAR03025 | (9Z,12Z,15Z,18Z)-tetracosatetraenoyl-CoA [cytosol] => (9Z,12Z,15Z,18Z)-tetracosatetraenoyl-CoA [peroxisome] | several | - | ABCD1 | - Closed in the default model.
MAR03473 | AMP [peroxisome] + ATP [cytosol] => AMP [cytosol] + ATP [peroxisome] | several | - | SLC25A17 | 16756494, 9874197, 12445829, 14598172, 18406340, 9759482
MAR03947 | H2O2 [cytosol] <=> H2O2 [peroxisome] | several | - | - | -
MAR03948 | isopentenyl-pPP [cytosol] <=> isopentenyl-pPP [peroxisome] | several | - | - | -
MAR04469 | hydroxypyruvate [cytosol] => hydroxypyruvate [peroxisome] | several | - | - | - Closed in the default model.
MAR04890 | H2O [cytosol] => H2O [peroxisome] | several | - | - | 3888072, 4684694 Closed in the default model.
MAR04900 | O2 [cytosol] <=> O2 [peroxisome] | several | - | - | -
MAR04908 | ADP [cytosol] + ATP [peroxisome] <=> ADP [peroxisome] + ATP [cytosol] | several | - | NME1-NME2 or NME3 or NME4 or NME5 or NME7 or AK9 or NME6 or NME1 or NME2 | 1459, 18406340, 8132483, 14598172
MAR04915 | CoA [cytosol] => CoA [peroxisome] | several | - | - | 14598172 Closed in the default model.
MAR04924 | CO2 [cytosol] <=> CO2 [peroxisome] | several | - | - | 3888072, 911815
MAR04945 | formyl-CoA [cytosol] <=> formyl-CoA [peroxisome] | several | - | - | 11300510, 16171773, 18288723, 3768436, 911815
MAR05344 | H+ [cytosol] + Pi [cytosol] => H+ [peroxisome] + Pi [peroxisome] | several | - | - | 8691743 Closed in the default model.
MAR05346 | PPi [cytosol] <=> PPi [peroxisome] | several | - | - | 3031070, 6253473
MAR05362 | propanoyl-CoA [cytosol] => propanoyl-CoA [peroxisome] | several | - | - | - Closed in the default model.
MAR05453 | Na+ [cytosol] => Na+ [peroxisome] | several | - | - | - Closed in the default model.
MAR07590 | acylglycerone-phosphate [cytosol] => acylglycerone-phosphate [peroxisome] | several | - | - | - Closed in the default model.
MAR07596 | alkyl-glycerone-3-phosphate [cytosol] => alkyl-glycerone-3-phosphate [peroxisome] | several | - | - | - Closed in the default model.
MAR07707 | glyoxalate [cytosol] => glyoxalate [peroxisome] | several | - | - | - Closed in the default model.
MAR07771 | NAD+ [peroxisome] => NAD+ [cytosol] | several | - | - | - Closed in the default model.
MAR07775 | NADH [cytosol] => NADH [peroxisome] | several | - | - | - Closed in the default model.
MAR07777 | NADP+ [peroxisome] => NADP+ [cytosol] | several | - | - | -
MAR07779 | NADPH [cytosol] => NADPH [peroxisome] | several | - | - | -
MAR07782 | ADP [cytosol] => ADP [peroxisome] | several | - | - | - Closed in the default model.
MAR07783 | AMP [cytosol] => AMP [peroxisome] | several | - | - | - Closed in the default model.

Subsystem: Transport reactions